# Microbial metabolism in diverse environments - Bacillus sp. KICET-3
KEGG pathway bakc01120
Organism: Bacillus sp. KICET-3 (Prokaryotes > Bacteria > Bacilli > Bacillus)
Derived from the reference map by orthology, which does not show that the pathway is active here.
Only part of this genome's gene assignments is listed here.
Class: Pathway map

Assimilatory nitrate reduction, nitrate => ammonia (module M00531, complete in this genome)
1. Nitrate <=> Nitrite. Nitrite + Acceptor + H2O <=> Nitrate + Reduced acceptor (R00798, EC 1.7.99.-). Catalysed by nitrate reductase gamma subunit: narI (R5H20_11850).
2. Nitrite <=> Ammonia. Ammonia + 3 NAD+ + 2 H2O <=> Nitrite + 3 NADH + 3 H+ (R00787, EC 1.7.1.4). Catalysed by nitrite reductase [NAD(P)H] large subunit: nirB (R5H20_02735). Alternatively: Ammonia + 3 NADP+ + 2 H2O <=> Nitrite + 3 NADPH + 3 H+ (R00789, EC 1.7.1.4). Catalysed by nitrite reductase [NAD(P)H] large subunit: nirB.

Formaldehyde assimilation, ribulose monophosphate pathway (module M00345, complete in this genome)
1. D-Ribulose 5-phosphate + Formaldehyde <=> D-arabino-Hex-3-ulose 6-phosphate (R05338, EC 4.1.2.43). Catalysed by 3-hexulose-6-phosphate synthase: hxlA (R5H20_15810).
2. D-arabino-Hex-3-ulose 6-phosphate <=> D-Fructose 6-phosphate. Reaction R05339.
3. D-Fructose 6-phosphate <=> D-Fructose 1,6-bisphosphate. ATP + D-Fructose 6-phosphate <=> ADP + D-Fructose 1,6-bisphosphate (R00756, EC 2.7.1.11). Catalysed by 6-phosphofructokinase 1: pfkA (R5H20_17285).
4. D-Fructose 1,6-bisphosphate <=> D-Glyceraldehyde 3-phosphate. Reaction R01068.

Pentose phosphate pathway, oxidative phase, glucose-6P => ribulose-5P (module M00006, partly present)
1. beta-D-Glucose 6-phosphate <=> D-Glucono-1,5-lactone 6-phosphate. beta-D-Glucose 6-phosphate + NADP+ <=> D-Glucono-1,5-lactone 6-phosphate + NADPH + H+ (R02736, EC 1.1.1.363, 1.1.1.49). Catalysed by glucose-6-phosphate 1-dehydrogenase: zwf (R5H20_14555). Alternatively: beta-D-Glucose 6-phosphate + NAD+ <=> D-Glucono-1,5-lactone 6-phosphate + NADH + H+ (R10907, EC 1.1.1.363). Catalysed by glucose-6-phosphate 1-dehydrogenase: zwf.
2. D-Glucono-1,5-lactone 6-phosphate <=> 6-Phospho-D-gluconate. Reaction R02035.
3. 6-Phospho-D-gluconate <=> D-Ribulose 5-phosphate. 6-Phospho-D-gluconate + NADP+ <=> D-Ribulose 5-phosphate + CO2 + NADPH + H+ (R01528, EC 1.1.1.44). Catalysed by 6-phosphogluconate dehydrogenase: gndA (R5H20_14610). Alternatively: 6-Phospho-D-gluconate + NAD+ <=> D-Ribulose 5-phosphate + CO2 + NADH + H+ (R10221, EC 1.1.1.343). Catalysed by 6-phosphogluconate dehydrogenase: gndA.

Further reactions
- Acetyl-CoA <=> Malonyl-CoA. ATP + Acetyl-CoA + HCO3- <=> ADP + Orthophosphate + Malonyl-CoA (R00742, EC 6.4.1.2). Catalysed by acetyl-CoA carboxylase, biotin carboxylase subunit: accC (R5H20_14825); acetyl-CoA carboxylase carboxyl transferase subunit beta: accD (R5H20_17295).
- Succinate <=> Fumarate. Quinone + Succinate <=> Hydroquinone + Fumarate (R02164, EC 1.3.5.1). Catalysed by succinate dehydrogenase iron-sulfur subunit: sdhB (R5H20_16915).
- Fumarate <=> (S)-Malate. (S)-Malate <=> Fumarate + H2O (R01082, EC 4.2.1.2). Catalysed by fumarate hydratase, class II: fumC (R5H20_19385).
- Pyruvate <=> Oxaloacetate. ATP + Pyruvate + HCO3- <=> ADP + Orthophosphate + Oxaloacetate (R00344, EC 6.4.1.1). Catalysed by pyruvate carboxylase: pyc (R5H20_08535).
- Succinate <=> Succinyl-CoA. ATP + Succinate + CoA <=> ADP + Orthophosphate + Succinyl-CoA (R00405, EC 6.2.1.5). Catalysed by succinyl-CoA synthetase alpha subunit: sucD (R5H20_09180); succinyl-CoA synthetase beta subunit: sucC (R5H20_09175).
- 2-Oxoglutarate <=> Isocitrate. Isocitrate + NADP+ <=> 2-Oxoglutarate + CO2 + NADPH + H+ (R00267, EC 1.1.1.42). Catalysed by isocitrate dehydrogenase: icd (R5H20_17255).
- Oxaloacetate + Acetyl-CoA <=> Citrate. Citrate + CoA <=> Acetyl-CoA + H2O + Oxaloacetate (R00351, EC 2.3.3.5). Catalysed by 2-methylcitrate synthase: citZ (R5H20_17260).
- Isocitrate <=> Oxalosuccinate. Isocitrate + NADP+ <=> Oxalosuccinate + NADPH + H+ (R01899, EC 1.1.1.42). Catalysed by isocitrate dehydrogenase: icd.
- Oxalosuccinate <=> 2-Oxoglutarate. Oxalosuccinate <=> 2-Oxoglutarate + CO2 (R00268, EC 1.1.1.42). Catalysed by isocitrate dehydrogenase: icd.
- 2-Oxoglutarate <=> L-Glutamate. L-Glutamate + NADP+ + H2O <=> 2-Oxoglutarate + Ammonia + NADPH + H+ (R00248, EC 1.4.1.13). Catalysed by glutamate synthase (NADPH) large chain: gltB (R5H20_12415).
- 3-Phospho-D-glyceroyl phosphate <=> D-Glyceraldehyde 3-phosphate. D-Glyceraldehyde 3-phosphate + Orthophosphate + NAD+ <=> 3-Phospho-D-glyceroyl phosphate + NADH + H+ (R01061, EC 1.2.1.12). Catalysed by glyceraldehyde 3-phosphate dehydrogenase (phosphorylating): gap (R5H20_19950).
- D-Glyceraldehyde 3-phosphate <=> Glycerone phosphate (R01015, EC 5.3.1.1). Catalysed by triosephosphate isomerase (TIM): tpiA (R5H20_19940).
- D-Fructose 1,6-bisphosphate <=> D-Fructose 6-phosphate. D-Fructose 1,6-bisphosphate + H2O <=> D-Fructose 6-phosphate + Orthophosphate (R00762, EC 3.1.3.11). Catalysed by fructose-1,6-bisphosphatase II: glpX (R5H20_21455).
- Acetyl phosphate <=> Acetyl-CoA. Acetyl-CoA + Orthophosphate <=> CoA + Acetyl phosphate (R00230, EC 2.3.1.8). Catalysed by phosphate acetyltransferase: pta (R5H20_21675).
- 10-Formyltetrahydrofolate <=> 5,10-Methenyltetrahydrofolate. 5,10-Methenyltetrahydrofolate + H2O <=> 10-Formyltetrahydrofolate + H+ (R01655, EC 3.5.4.9). Catalysed by methylenetetrahydrofolate dehydrogenase (NADP+) / methenyltetrahydrofolate cyclohydrolase: folD (R5H20_14810).
- 5,10-Methenyltetrahydrofolate <=> 5,10-Methylenetetrahydrofolate. 5,10-Methylenetetrahydrofolate + NADP+ <=> 5,10-Methenyltetrahydrofolate + NADPH (R01220, EC 1.5.1.5). Catalysed by methylenetetrahydrofolate dehydrogenase (NADP+) / methenyltetrahydrofolate cyclohydrolase: folD.
- D-Galactonate <=> 2-Dehydro-3-deoxy-D-galactonate. D-Galactonate <=> 2-Dehydro-3-deoxy-D-galactonate + H2O (R03033, EC 4.2.1.6). Catalysed by galactonate dehydratase: dgoD (R5H20_21985).
- 4-Phospho-L-aspartate <=> L-Aspartate 4-semialdehyde. L-Aspartate 4-semialdehyde + Orthophosphate + NADP+ <=> 4-Phospho-L-aspartate + NADPH + H+ (R02291, EC 1.2.1.11). Catalysed by aspartate-semialdehyde dehydrogenase: asd (R5H20_09530).
- 3-Oxopropanoate <=> Acetyl-CoA. 3-Oxopropanoate + CoA + NAD+ <=> Acetyl-CoA + CO2 + NADH + H+ (R00705, EC 1.2.1.18, 1.2.1.27). Catalysed by malonate-semialdehyde dehydrogenase (acetylating) / methylmalonate-semialdehyde dehydrogenase: iolA (R5H20_22915).
- 3-Oxopropanoate <=> Acetyl-CoA. 3-Oxopropanoate + CoA + NADP+ <=> Acetyl-CoA + CO2 + NADPH + H+ (R00706, EC 1.2.1.18). Catalysed by malonate-semialdehyde dehydrogenase (acetylating) / methylmalonate-semialdehyde dehydrogenase: iolA.
- Sulfate <=> Adenylyl sulfate. ATP + Sulfate <=> Diphosphate + Adenylyl sulfate (R00529, EC 2.7.7.4). Catalysed by sulfate adenylyltransferase: sat (R5H20_08930).
- Adenylyl sulfate <=> 3'-Phosphoadenylyl sulfate. ATP + Adenylyl sulfate <=> ADP + 3'-Phosphoadenylyl sulfate (R00509, EC 2.7.1.25). Catalysed by adenylylsulfate kinase: cysC (R5H20_08935).
- Sulfite <=> Hydrogen sulfide. Hydrogen sulfide + 3 NADP+ + 3 H2O <=> Sulfite + 3 NADPH + 3 H+ (R00858, EC 1.8.1.2). Catalysed by sulfite reductase (NADPH) hemoprotein beta-component: cysI (R5H20_07155).
- Nitrate <=> Nitrite. Nitrate + Hydroquinone <=> Nitrite + Quinone + H2O (R09497, EC 1.7.5.1). Catalysed by nitrate reductase gamma subunit: narI.
- Glycolate <=> Glyoxylate. Glycolate + Oxygen <=> Glyoxylate + Hydrogen peroxide (R00475, EC 1.1.3.15). Catalysed by glycolate dehydrogenase FAD-linked subunit: glcD (R5H20_01960).
- Glycolate <=> Glyoxylate. Glycolate + Acceptor <=> Glyoxylate + Reduced acceptor (R00476, EC 1.1.99.14). Catalysed by glycolate dehydrogenase FAD-linked subunit: glcD.
- Pyruvate <=> Phosphoenolpyruvate. ATP + Pyruvate <=> ADP + Phosphoenolpyruvate (R00200, EC 2.7.1.40). Catalysed by pyruvate kinase: pyk (R5H20_17280).
- Pyruvate <=> Acetyl-CoA. Pyruvate + CoA + NAD+ <=> Acetyl-CoA + CO2 + NADH + H+ (R00209, EC 1.2.1.104). Catalysed by pyruvate dehydrogenase E1 component subunit beta: pdhB (R5H20_08420); dihydrolipoyl dehydrogenase: lpdA (R5H20_08430), lpdA (R5H20_14695).
- Pyruvate <=> Acetyl-CoA. Acetyl-CoA + Formate <=> CoA + Pyruvate (R00212, EC 2.3.1.54). Catalysed by formate C-acetyltransferase: pflB (R5H20_12265).
- L-Glutamate <=> L-Glutamine. 2 L-Glutamate + NADP+ <=> L-Glutamine + 2-Oxoglutarate + NADPH + H+ (R00114, EC 1.4.1.13). Catalysed by glutamate synthase (NADPH) large chain: gltB.
- 2-Oxoglutarate <=> Succinyl-CoA. 2-Oxoglutarate + CoA + NAD+ <=> Succinyl-CoA + CO2 + NADH + H+ (R08549, EC 1.2.1.105). Catalysed by 2-oxoglutarate dehydrogenase E1 component: sucA (R5H20_13040); dihydrolipoyl dehydrogenase: lpdA; 2-oxoglutarate dehydrogenase E2 component (dihydrolipoamide succinyltransferase): odhB (R5H20_13035).
- L-Glutamyl-tRNA(Glu) <=> (S)-4-Amino-5-oxopentanoate. L-Glutamyl-tRNA(Glu) + NADPH + H+ <=> (S)-4-Amino-5-oxopentanoate + tRNA(Glu) + NADP+ (R04109, EC 1.2.1.70). Catalysed by glutamyl-tRNA reductase: hemA (R5H20_16735).
- Uroporphyrinogen III <=> Precorrin 2. 2 S-Adenosyl-L-methionine + Uroporphyrinogen III <=> 2 S-Adenosyl-L-homocysteine + Precorrin 2 (R03194, EC 2.1.1.107). Catalysed by uroporphyrin-III C-methyltransferase: cobA (R5H20_08940).
- Isocitrate <=> Glyoxylate. Isocitrate <=> Succinate + Glyoxylate (R00479, EC 4.1.3.1). Catalysed by isocitrate/methylisocitrate lyase: aceA (R5H20_22685).
- L-Serine <=> O-Acetyl-L-serine. L-Serine + Acetyl-CoA <=> O-Acetyl-L-serine + CoA (R00586, EC 2.3.1.30). Catalysed by serine O-acetyltransferase: cysE (R5H20_00640).
- Hydrogen sulfide + O-Acetyl-L-serine <=> Acetate + L-Cysteine. O-Acetyl-L-serine + Hydrogen sulfide <=> L-Cysteine + Acetate (R00897, EC 2.5.1.47). Catalysed by cysteine synthase: cysK (R5H20_00465), cysK (R5H20_17625).
- Urea <=> HCO3- + Ammonia. Urea + 2 H2O <=> HCO3- + 2 Ammonia (R13420, EC 3.5.1.5). Catalysed by urease subunit alpha: ureC (R5H20_20965); urease subunit gamma: ureA (R5H20_20955).
- Ammonia <=> L-Glutamine. ATP + L-Glutamate + Ammonia <=> ADP + Orthophosphate + L-Glutamine (R00253, EC 6.3.1.2). Catalysed by glutamine synthetase: glnA (R5H20_11175).
- 2-Deoxy-5-keto-D-gluconic acid <=> 2-Deoxy-5-keto-D-gluconic acid 6-phosphate. 2-Deoxy-5-keto-D-gluconic acid + ATP <=> 2-Deoxy-5-keto-D-gluconic acid 6-phosphate + ADP (R05661, EC 2.7.1.92). Catalysed by 5-dehydro-2-deoxygluconokinase: iolC (R5H20_22905).
- LL-2,6-Diaminoheptanedioate <=> meso-2,6-Diaminoheptanedioate (R02735, EC 5.1.1.7). Catalysed by diaminopimelate epimerase: dapF (R5H20_18885).
- 2,3,4,5-Tetrahydrodipicolinate <=> (2S,4S)-4-Hydroxy-2,3,4,5-tetrahydrodipicolinate. 2,3,4,5-Tetrahydrodipicolinate + NAD+ + H2O <=> (2S,4S)-4-Hydroxy-2,3,4,5-tetrahydrodipicolinate + NADH + H+ (R04198, EC 1.17.1.8). Catalysed by 4-hydroxy-tetrahydrodipicolinate reductase: dapB (R5H20_13680).
- 2,3,4,5-Tetrahydrodipicolinate <=> (2S,4S)-4-Hydroxy-2,3,4,5-tetrahydrodipicolinate. 2,3,4,5-Tetrahydrodipicolinate + NADP+ + H2O <=> (2S,4S)-4-Hydroxy-2,3,4,5-tetrahydrodipicolinate + NADPH + H+ (R04199, EC 1.17.1.8). Catalysed by 4-hydroxy-tetrahydrodipicolinate reductase: dapB.

Modules complete in this genome
- Formaldehyde assimilation, ribulose monophosphate pathway (M00345)
- Assimilatory nitrate reduction, nitrate => ammonia (M00531)
- Phosphate acetyltransferase-acetate kinase pathway, acetyl-CoA => acetate (M00579)
